One subsystem of workspaceTestingODEs20thAug (franciscozorrilla/Chalmers-iGEM2018), a genome-scale metabolic model of an organism or community that the file does not name: 4 reactions.
The model file names no subsystems; reactions are grouped by the subsystem or pathway that their identifiers have in BiGG, VMH, KEGG or MetaCyc, so a group may be only a fragment of its pathway.

reaction | equation | compartment | EC | gene rule | PMID
acetyl CoA C acetyltransferase | 2 Acetyl-CoA ⇌ Acetoacetyl-CoA + CoA | system | - | - | -
pyruvate_synthase | Acetyl-CoA + CO2 + 2 ferredoxin (reduced) 2[4Fe-4S] ⇌ CoA + 2 ferredoxin (oxidized) 2[4Fe-4S] + Pyruvate | system | - | - | -
pyruvate_carboxylase | ATP + CO2 + H2O + Pyruvate ⇌ ADP + Oxaloacetate + Phosphate | system | - | - | -
phosphoenolpyruvate_synthase | ATP + H2O + Pyruvate ⇌ AMP + Phosphoenolpyruvate + Phosphate | system | - | - | -

Subsystem: Pyruvate metabolism